SRR9275558.asm1 (Gibbons-Lab/2021_microbiome_course_data): Purine and Pyrimidine Biosynthesis
Organism: an organism or community that the file does not name
28 reactions and 32 genes.
The model file names no subsystems; reactions are grouped by the subsystem or pathway that their identifiers have in BiGG, VMH, KEGG or MetaCyc, so a group may be only a fragment of its pathway.

1. Adenylosuccinate synthase, EC 6.3.4.4
   L-Aspartate + GTP + IMP => N6-(1,2-Dicarboxyethyl)-AMP + GDP + 2 H+ + Phosphate  (cytosol)
   Genes: k141_34_15
   Rhea 15753, 15754; KEGG R01135; MetaNetX MNXR95495

2. Adenylsuccinate lyase, EC 4.3.2.2
   N6-(1,2-Dicarboxyethyl)-AMP <=> AMP + Fumarate  (cytosol)
   Genes: k141_33_26 or k141_38_38
   Rhea 16853, 16854; KEGG R01083; MetaNetX MNXR95493

3. Adenylosuccinate lyase, EC 4.3.2.2
   (S)-2-[5-Amino-1-(5-phospho-D-ribosyl)imidazole-4-carboxamido]succinate <=> 5-Amino-1-(5-Phospho-D-ribosyl)imidazole-4-carboxamide + Fumarate  (cytosol)
   Genes: k141_33_26 or k141_38_38
   Rhea 23920, 23921; KEGG R04559; MetaNetX MNXR108966

4. Phosphoribosylaminoimidazolecarboxamide formyltransferase, EC 2.1.2.3
   10-Formyltetrahydrofolate + 5-Amino-1-(5-Phospho-D-ribosyl)imidazole-4-carboxamide <=> 5-Formamido-1-(5-phospho-D-ribosyl)imidazole-4-carboxamide + 5,6,7,8-Tetrahydrofolate  (cytosol)
   Genes: k141_42_176
   Rhea 22192, 22193; KEGG R04560; MetaNetX MNXR95639

5. IMP cyclohydrolase, EC 2.1.2.3, 3.5.4.10
   H2O + IMP <=> 5-Formamido-1-(5-phospho-D-ribosyl)imidazole-4-carboxamide  (cytosol)
   Genes: k141_42_176
   Rhea 18445, 18446; KEGG R01127; MetaNetX MNXR100783

6. Phosphoribosylglycinamide formyltransferase, EC 2.1.2.2
   10-Formyltetrahydrofolate + N1-(5-Phospho-D-ribosyl)glycinamide <=> N2-Formyl-N1-(5-phospho-D-ribosyl)glycinamide + H+ + 5,6,7,8-Tetrahydrofolate  (cytosol)
   Genes: k141_39_121 or k141_39_140
   Rhea 15053, 15054; KEGG R04325; MetaNetX MNXR99623

7. Phosphoribosylformylglycinamidine synthase, EC 6.3.5.3
   ATP + N2-Formyl-N1-(5-phospho-D-ribosyl)glycinamide + L-Glutamine + H2O => ADP + 2-(Formamido)-N1-(5-phospho-D-ribosyl)acetamidine + L-Glutamate + 2 H+ + Phosphate  (cytosol)
   Genes: k141_39_138
   Rhea 17129, 17130; MetaNetX MNXR138721

8. Phosphoribosylaminoimidazole synthase, EC 6.3.3.1
   ATP + 2-(Formamido)-N1-(5-phospho-D-ribosyl)acetamidine => ADP + 5-amino-1-(5-phospho-D-ribosyl)imidazole + H+ + Phosphate  (cytosol)
   Genes: k141_39_121 or k141_39_122
   Rhea 23032, 23033; MetaNetX MNXR138720

9. Phosphoribosylaminoimidazole carboxylase, EC 6.3.4.18
   5-amino-1-(5-phospho-D-ribosyl)imidazole + ATP + Bicarbonate => 5-phosphoribosyl-5-carboxyaminoimidazole + ADP + H+ + Phosphate  (cytosol)
   Genes: k141_39_114 or k141_39_115
   Rhea 19317, 19318; MetaNetX MNXR95644

10. Phosphoribosylaminoimidazole carboxylase (mutase rxn), EC 5.4.99.18
   5-amino-1-(5-phospho-D-ribosyl)imidazole-4-carboxylate <=> 5-phosphoribosyl-5-carboxyaminoimidazole  (cytosol)
   Genes: k141_39_114
   Rhea 13193, 13194; KEGG R07405; MetaNetX MNXR95645

11. Fumarate dependent DHORD, EC 1.3.98.1
   (S)-Dihydroorotate + Fumarate => Orotate + Succinate  (cytosol)
   Genes: k141_41_14
   Rhea 30059, 30060; KEGG R01867; MetaNetX MNXR97425

12. Orotate phosphoribosyltransferase, EC 2.4.2.10
   Orotidine 5'-phosphate + Diphosphate <=> Orotate + 5-Phospho-alpha-D-ribose 1-diphosphate  (cytosol)
   Genes: k141_42_172 or k141_42_246
   Rhea 10380, 10381; KEGG R01870; MetaNetX MNXR102231

13. Glutamine phosphoribosyldiphosphate amidotransferase, EC 2.4.2.14
   L-Glutamine + H2O + 5-Phospho-alpha-D-ribose 1-diphosphate => L-Glutamate + Diphosphate + 5-Phospho-beta-D-ribosylamine  (cytosol)
   Genes: k141_39_123
   Rhea 14905, 14906; KEGG R01072; MetaNetX MNXR100287

14. Phosphoribosylglycinamide synthase, EC 6.3.4.13
   ATP + Glycine + 5-Phospho-beta-D-ribosylamine <=> ADP + N1-(5-Phospho-D-ribosyl)glycinamide + H+ + Phosphate  (cytosol)
   Genes: k141_39_121
   KEGG R04144; MetaNetX MNXR103139

15. GAR transformylase-T, EC 2.1.2.-
   ATP + Formate + N1-(5-Phospho-D-ribosyl)glycinamide => ADP + N2-Formyl-N1-(5-phospho-D-ribosyl)glycinamide + H+ + Phosphate  (cytosol)
   Genes: k141_39_140
   Rhea 24829, 24830; KEGG R06974; MetaNetX MNXR100042

16. Aspartate carbamoyltransferase, EC 2.1.3.2
   L-Aspartate + Carbamoyl phosphate => N-Carbamoyl-L-aspartate + H+ + Phosphate  (cytosol)
   Genes: k141_38_119 or k141_42_252 or (k141_42_251 and k141_42_252)
   Rhea 20013, 20014; KEGG R01397; MetaNetX MNXR96080

17. Dihydroorotase, EC 3.5.2.3
   (S)-Dihydroorotate + H2O <=> N-Carbamoyl-L-aspartate + H+  (cytosol)
   Genes: k141_42_250 or k141_42_252
   Rhea 24296, 24297; KEGG R01993; MetaNetX MNXR97428

18. CTP synthase (glutamine), EC 6.3.4.2
   ATP + L-Glutamine + H2O + UTP => ADP + CTP + L-Glutamate + 2 H+ + Phosphate  (cytosol)
   Genes: k141_33_225
   Rhea 26426, 26427; KEGG R00573; MetaNetX MNXR96945

19. Dihydoorotic acid dehydrogenase (quinone8)
   (S)-Dihydroorotate + Ubiquinone-8 => Orotate + Ubiquinol-8  (cytosol)
   Genes: k141_41_14 or k141_42_247
   Rhea 28687, 28688; MetaNetX MNXR97418

20. Dihydroorotic acid (menaquinone-8)
   (S)-Dihydroorotate + Menaquinone 8 => Menaquinol 8 + Orotate  (cytosol)
   Genes: k141_41_14 or k141_42_247 or (k141_42_247 and k141_42_248)
   Rhea 29199, 29200; MetaNetX MNXR97421

21. Dihydoorotic acid dehydrogenase  irreversible, EC 1.3.99.11
   (S)-Dihydroorotate + O2 => Hydrogen peroxide + Orotate  (cytosol)
   Genes: k141_42_247 and k141_42_248
   Rhea 15441, 15442; MetaNetX MNXR97426

22. IMP dehydrogenase, EC 1.1.1.205
   H2O + IMP + NAD+ => H+ + NADH + Xanthosine 5'-phosphate  (cytosol)
   Genes: k141_14_119 or k141_42_117 or (k141_14_119 and k141_42_117)
   Rhea 11708, 11709; KEGG R01130; MetaNetX MNXR100830

23. GMP synthase, EC 6.3.5.2
   ATP + Ammonium + Xanthosine 5'-phosphate => AMP + GMP + 2 H+ + Diphosphate  (cytosol)
   Genes: k141_33_127 or k141_47_16
   Rhea 18301, 18302; KEGG R01230; MetaNetX MNXR100383

24. Guanylate kinase  GMPdATP, EC 2.7.4.8
   DATP + GMP <=> DADP + GDP  (cytosol)
   Genes: k141_38_121
   MetaNetX MNXR100145

25. GMP synthase, EC 6.3.5.2
   ATP + L-Glutamine + H2O + Xanthosine 5'-phosphate => AMP + L-Glutamate + GMP + 2 H+ + Diphosphate  (cytosol)
   Genes: k141_33_127 or k141_47_16
   Rhea 11680, 11681; KEGG R01231; MetaNetX MNXR100384

26. Orotidine-5'-phosphate decarboxylase, EC 4.1.1.23
   H+ + Orotidine 5'-phosphate => CO2 + UMP  (cytosol)
   Genes: k141_42_246 or k141_42_249
   Rhea 11596, 11597; KEGG R00965; MetaNetX MNXR102190

27. Phosphoribosylaminoimidazolesuccinocarboxamide synthase, EC 6.3.2.6
   5-amino-1-(5-phospho-D-ribosyl)imidazole-4-carboxylate + L-Aspartate + ATP => (S)-2-[5-Amino-1-(5-phospho-D-ribosyl)imidazole-4-carboxamido]succinate + ADP + H+ + Phosphate  (cytosol)
   Genes: k141_39_139
   Rhea 22628, 22629; KEGG R04591; MetaNetX MNXR108987

28. YUMP synthetase
   Alpha-D-Ribose 5-phosphate + Uracil <=> H2O + Pseudouridine 5 phosphate  (cytosol)
   Genes: k141_14_18 or k141_39_67 or k141_42_179 or (k141_38_173 and k141_42_179)
   MetaNetX MNXR103310